Arginine and proline metabolism in Fenollaria massiliensis (metagenomic species pangenome msp_1457)
Subsystem of Gut microbiome atlas model msp_1457, a genome-scale metabolic model of Fenollaria massiliensis (metagenomic species pangenome msp_1457). It holds 14 reactions.
The model file names no subsystems; reactions are grouped by the subsystem or pathway that their identifiers have in BiGG, VMH, KEGG or MetaCyc, so a group may be only a fragment of its pathway.

1. L-Arginine iminohydrolase (rxn00395), EC 3.5.3.6
   H2O + L-Arginine → NH3 + Citrulline  (cytosol)

2. L-Arginine carboxy-lyase (rxn00405), EC 4.1.1.19
   L-Arginine + H+ → CO2 + Agmatine  (cytosol)

3. L-Ornithine carboxy-lyase (rxn00470), EC 4.1.1.17
   Ornithine + H+ → CO2 + Putrescine  (cytosol)

4. Urea:carbon-dioxide ligase (ADP-forming) (rxn00560), EC 6.3.4.6
   ATP + Urea + H2CO3 → ADP + Phosphate + H+ + Allophanate  (cytosol)

5. Urea-1-carboxylate amidohydrolase (rxn00002), EC 3.5.1.54
   H2O + 3 H+ + Allophanate → 2 CO2 + 2 NH3  (cytosol)

6. L-Proline:NAD+ 5-oxidoreductase (rxn00929), EC 1.5.1.2
   NAD + L-Proline ⇌ NADH + H+ + 1-Pyrroline-5-carboxylate  (cytosol)

7. L-Proline:NADP+ 5-oxidoreductase (rxn00931), EC 1.5.1.2
   NADP + L-Proline ⇌ NADPH + H+ + 1-Pyrroline-5-carboxylate  (cytosol)

8. Carbamoyl-phosphate:L-ornithine carbamoyltransferase (rxn01019), EC 2.1.3.3
   Ornithine + Carbamoylphosphate → Phosphate + 2 H+ + Citrulline  (cytosol)

9. 4-Aminobutyraldehyde:NAD+ oxidoreductase (rxn01459), EC 1.2.1.3
   H2O + NADP + 4-Aminobutanal → NADPH + 2 H+ + GABA  (cytosol)

10. 4-aminobutanal:NAD+ 1-oxidoreductase (rxn01851), EC 1.2.1.19, 1.2.1.3
   H2O + NAD + 4-Aminobutanal → NADH + 2 H+ + GABA  (cytosol)

11. 4-Guanidinobutanamide amidohydrolase (rxn02275), EC 3.5.1.4
   H2O + 4-Guanidinobutanamide → NH3 + 4-Guanidinobutanoate  (cytosol)

12. trans-4-Hydroxy-L-proline:NAD+ 5-oxidoreductase (rxn02356), EC 1.5.1.2, 1.5.1.12
   NAD + trans-4-Hydroxy-L-proline ⇌ NADH + H+ + 3-Hydroxy-L-1-pyrroline-5-carboxylate  (cytosol)

13. trans-4-Hydroxy-L-proline:NADP+ 5-oxidoreductase (rxn02358), EC 1.5.1.2, 1.5.1.12
   NADP + trans-4-Hydroxy-L-proline ⇌ NADPH + H+ + 3-Hydroxy-L-1-pyrroline-5-carboxylate  (cytosol)

14. N4-Acetylaminobutanal:NAD+ oxidoreductase (rxn03423), EC 1.2.1.3
   H2O + NAD + N4-Acetylaminobutanal → NADH + 2 H+ + 4-Acetamidobutanoate  (cytosol)